tarmodel (hongzhonglu/AlphaGEM): Transport [vm, gm]
Organism: an organism or community that the file does not name
8 reactions.

reaction | equation | compartment | EC | gene rule | PMID
r_3941: 1-phosphatidyl-1D-myo-inositol 3-phosphate (1-16:0, 2-16:1) transport, vacuolar membrane-Golgi membrane | 1-phosphatidyl-1D-myo-inositol 3-phosphate (1-16:0, 2-16:1) [vm] <=> 1-phosphatidyl-1D-myo-inositol 3-phosphate (1-16:0, 2-16:1) [gm] | several | - | - | -
r_3942: 1-phosphatidyl-1D-myo-inositol 3-phosphate (1-16:1, 2-16:1) transport, vacuolar membrane-Golgi membrane | 1-phosphatidyl-1D-myo-inositol 3-phosphate (1-16:1, 2-16:1) [vm] <=> 1-phosphatidyl-1D-myo-inositol 3-phosphate (1-16:1, 2-16:1) [gm] | several | - | - | -
r_3943: 1-phosphatidyl-1D-myo-inositol 3-phosphate (1-18:0, 2-16:1) transport, vacuolar membrane-Golgi membrane | 1-phosphatidyl-1D-myo-inositol 3-phosphate (1-18:0, 2-16:1) [vm] <=> 1-phosphatidyl-1D-myo-inositol 3-phosphate (1-18:0, 2-16:1) [gm] | several | - | - | -
r_3944: 1-phosphatidyl-1D-myo-inositol 3-phosphate (1-18:1, 2-16:1) transport, vacuolar membrane-Golgi membrane | 1-phosphatidyl-1D-myo-inositol 3-phosphate (1-18:1, 2-16:1) [vm] <=> 1-phosphatidyl-1D-myo-inositol 3-phosphate (1-18:1, 2-16:1) [gm] | several | - | - | -
r_3945: 1-phosphatidyl-1D-myo-inositol 3-phosphate (1-16:0, 2-18:1) transport, vacuolar membrane-Golgi membrane | 1-phosphatidyl-1D-myo-inositol 3-phosphate (1-16:0, 2-18:1) [vm] <=> 1-phosphatidyl-1D-myo-inositol 3-phosphate (1-16:0, 2-18:1) [gm] | several | - | - | -
r_3946: 1-phosphatidyl-1D-myo-inositol 3-phosphate (1-16:1, 2-18:1) transport, vacuolar membrane-Golgi membrane | 1-phosphatidyl-1D-myo-inositol 3-phosphate (1-16:1, 2-18:1) [vm] <=> 1-phosphatidyl-1D-myo-inositol 3-phosphate (1-16:1, 2-18:1) [gm] | several | - | - | -
r_3947: 1-phosphatidyl-1D-myo-inositol 3-phosphate (1-18:0, 2-18:1) transport, vacuolar membrane-Golgi membrane | 1-phosphatidyl-1D-myo-inositol 3-phosphate (1-18:0, 2-18:1) [vm] <=> 1-phosphatidyl-1D-myo-inositol 3-phosphate (1-18:0, 2-18:1) [gm] | several | - | - | -
r_3948: 1-phosphatidyl-1D-myo-inositol 3-phosphate (1-18:1, 2-18:1) transport, vacuolar membrane-Golgi membrane | 1-phosphatidyl-1D-myo-inositol 3-phosphate (1-18:1, 2-18:1) [vm] <=> 1-phosphatidyl-1D-myo-inositol 3-phosphate (1-18:1, 2-18:1) [gm] | several | - | - | -